One subsystem of AGORA2 Moraxella catarrhalis CO72, a genome-scale metabolic model of Moraxella catarrhalis CO72, version 2.01: 21 reactions and 14 genes.
Reactions are grouped by the subsystem they have in other AGORA2 strains.

- S-Adenosyl-L-methionine + zymosterol ⇌ S-Adenosyl-L-homocysteine + Fecosterol + H+ in the cytoplasm. S-Adenosyl-L-methionine:zymosterol C-methyltransferase, encoded by WP_003672559.1 or E9W_RS07100.
- S-Adenosyl-L-methionine + Cycloartenol ⇌ 24-Methylenecycloartanol + S-Adenosyl-L-homocysteine + H+ in the cytoplasm. S-Adenosyl-L-methionine: Cycloartenol Methyltransferase, encoded by E9W_RS07100 or WP_003672559.1.
- Protein N6,N6-dimethyl-L-lysine + S-Adenosyl-L-methionine ⇌ Protein N6,N6,N6-trimethyl-L-lysine + S-Adenosyl-L-homocysteine in the cytoplasm. S-Adenosyl-L-methionine:cytochrome-c-L-lysine N6-methyltransferase, encoded by E9W_RS07440.
- S-Adenosyl-L-methionine + Calmodulin L-lysine ⇌ S-Adenosyl-L-homocysteine + Calmodulin N6-methyl-L-lysine + H+ in the cytoplasm. S-Adenosyl-L-methionine:calmodulin-L-lysine N6-methyltransferase, encoded by E9W_RS07440.
- 16-Methoxy-2,3-dihydro-3-hydroxytabersonine + S-Adenosyl-L-methionine ⇌ S-Adenosyl-L-homocysteine + Deacetoxyvindoline + H+ in the cytoplasm. S-adenosyl-L-methionine:16-methoxy-2,3-dihydro-3-hydroxytabersonine N-methyltransferase, encoded by WP_003672601.1 or E9W_RS07405.
- Deoxylimonate + H2O ⇌ Deoxylimononic acid D-ring-lactone + H+ in the cytoplasm. Deoxylimonate A-ring-lactonohydrolase, encoded by E9W_RS00625.
- Caffeoyl-CoA + Pelargonidin 3,5-di-beta-D-glucoside ⇌ CoA + H+ + Pelargonidin 3-glucoside 5-caffeoylglucoside in the cytoplasm. hydroxycinnamoyl-CoA:anthocyanidin 3,5-diglucoside 5-O-glucoside-6-O-hydroxycinnamoyltransferase, encoded by E9W_RS01400.
- Caffeoyl-CoA + Delphinidin 3,5-diglucoside ⇌ CoA + Delphinidin 3-glucoside 5-caffoyl-glucoside + H+ in the cytoplasm. hydroxycinnamoyl-CoA:anthocyanidin 3,5-diglucoside 5-O-glucoside-6-O-hydroxycinnamoyltransferase, encoded by E9W_RS01400.
- 4-coumaroyl-CoA(4-) + Pelargonidin 3,5-di-beta-D-glucoside ⇌ Pelargonidin 3-O-beta-D-glucoside 5-O-(6-coumaroyl-beta-D-glucoside) + CoA in the cytoplasm. hydroxycinnamoyl-CoA:anthocyanidin 3,5-diglucoside 5-O-glucoside-6-O-hydroxycinnamoyltransferase, encoded by E9W_RS01400.
- 4-coumaroyl-CoA(4-) + Delphinidin 3,5-diglucoside ⇌ Delphinidin 3-O-beta-D-glucoside 5-O-(6-coumaroyl-beta-D-glucoside) + CoA in the cytoplasm. hydroxycinnamoyl-CoA:anthocyanidin 3,5-diglucoside 5-O-glucoside-6-O-hydroxycinnamoyltransferase, encoded by E9W_RS01400.
- Caffeoyl-CoA + Cyanin ⇌ Cyanidin 3-glucoside 5-caffeoylglucoside + CoA + H+ in the cytoplasm. hydroxycinnamoyl-CoA:anthocyanidin 3,5-diglucoside 5-O-glucoside-6-O-hydroxycinnamoyltransferase, encoded by E9W_RS01400.
- 4-coumaroyl-CoA(4-) + Cyanin ⇌ Cyanidin 3-O-beta-D-glucoside 5-O-(6-coumaroyl-beta-D-glucoside) + CoA in the cytoplasm. hydroxycinnamoyl-CoA:anthocyanidin 3,5-diglucoside 5-O-glucoside-6-O-hydroxycinnamoyltransferase, encoded by E9W_RS01400.
- Kievitone hydrate ⇌ H2O + Kievitone in the cytoplasm. Kievitone-hydrate hydro-lyase, encoded by E9W_RS03575.
- anthranilate + Malonyl-CoA ⇌ CoA + N-Malonylanthranilate in the cytoplasm. Malonyl-CoA:anthranilate N-malonyltransferase, encoded by WP_003671975.1 or E9W_RS00620.
- NAD+ + (R)-Mandelate ⇌ Benzoylformate + H+ + NADH in the cytoplasm. (R)-mandelate:NAD+ 2-oxidoreductase, encoded by E9W_RS08085 or asd [WP_003657455.1].
- H2O + NAD+ + (R)-(+)-Citronellal ⇌ Citronellate + 2 H+ + NADH in the cytoplasm. (R)-(+)-Citronellal:NAD+ Oxidoreductase, encoded by E9W_RS08085 or asd [WP_003657455.1].
- H2O + NAD+ + (S)-3,7-Dimethyloct-6-enal ⇌ Citronellate + 2 H+ + NADH in the cytoplasm. (S)-(-)-Citronellal:NAD+ Oxidoreductase, encoded by E9W_RS08085 or asd [WP_003657455.1].
- NADP+ + Thiomorpholine 3-carboxylate ⇌ 3,4-Dehydrothiomorpholine-3-carboxylate + H+ + NADPH in the cytoplasm. thiomorpholine-3-carboxylate:NADP+ 5,6-oxidoreductase, encoded by DQN50_RS06045 [WP_003657488.1].
- NAD+ + Thiomorpholine 3-carboxylate ⇌ 3,4-Dehydrothiomorpholine-3-carboxylate + H+ + NADH in the cytoplasm. thiomorpholine-3-carboxylate:NAD+ 5,6-oxidoreductase, encoded by DQN50_RS06045 [WP_003657488.1].
- Violaxanthin ⇌ Neoxanthin in the cytoplasm. violaxanthin-neoxanthin isomerase (epoxide-opening), encoded by DQN50_RS04005 [WP_003656802.1].
- 9-cis-Neoxanthin ⇌ 9-cis-Violaxanthin in the cytoplasm. violaxanthin-neoxanthin isomerase (epoxide-opening), encoded by DQN50_RS04005 [WP_003656802.1].

Subsystem: Flavonoid, isoflavonoid, and polyphenol metabolism